Biosynthesis of cofactors - Thermomonas sp. HDW16 (part 2 of 2)
KEGG pathway theh01240
Organism: Thermomonas sp. HDW16 (Prokaryotes > Bacteria > other Gammaproteobacteria > Thermomonas)
Derived from the reference map by orthology, which does not show that the pathway is active here.

Ubiquinone biosynthesis, prokaryotes, chorismate (+ polyprenyl-PP) => ubiquinol (module M00117, partly present):
Step 2: 4-Hydroxybenzoate + all-trans-Polyprenyl diphosphate => 4-Hydroxy-3-polyprenylbenzoate. all-trans-Polyprenyl diphosphate + 4-Hydroxybenzoate <=> 4-Hydroxy-3-polyprenylbenzoate + Diphosphate (R05000, EC 2.5.1.39). Catalysed by 4-hydroxybenzoate polyprenyltransferase: ubiA (G7079_01400).
Step 3: 4-Hydroxy-3-polyprenylbenzoate => 2-Polyprenylphenol. Reaction R04985. No gene is listed for this step.
Step 4: 2-Polyprenylphenol => 2-Polyprenyl-6-hydroxyphenol. Reaction R08768. No gene is listed for this step.
Step 5: 2-Polyprenyl-6-hydroxyphenol => 2-Polyprenyl-6-methoxyphenol. 2-Polyprenyl-6-hydroxyphenol + S-Adenosyl-L-methionine <=> 2-Polyprenyl-6-methoxyphenol + S-Adenosyl-L-homocysteine (R08769, EC 2.1.1.222). Catalysed by 2-polyprenyl-6-hydroxyphenyl methylase / 3-demethylubiquinone-9 3-methyltransferase: ubiG (G7079_09375).
Step 6: 2-Polyprenyl-6-methoxyphenol => 2-Methoxy-6-all-trans-polyprenyl-1,4-benzoquinol. 2-Polyprenyl-6-methoxyphenol + Oxygen <=> 2-Methoxy-6-all-trans-polyprenyl-1,4-benzoquinol + H2O (R12658, EC 1.14.13.-). Catalysed by 2-octaprenyl-6-methoxyphenol hydroxylase: ubiH (G7079_11635).
Step 7: 2-Methoxy-6-all-trans-polyprenyl-1,4-benzoquinol => 5-Methoxy-2-methyl-3-(all-trans-polyprenyl)benzene-1,4-diol. S-Adenosyl-L-methionine + 2-Methoxy-6-all-trans-polyprenyl-1,4-benzoquinol <=> S-Adenosyl-L-homocysteine + 5-Methoxy-2-methyl-3-(all-trans-polyprenyl)benzene-1,4-diol (R09737, EC 2.1.1.201). Catalysed by demethylmenaquinone methyltransferase / 2-methoxy-6-polyprenyl-1,4-benzoquinol methylase: ubiE (G7079_00115).
Step 8: 5-Methoxy-2-methyl-3-(all-trans-polyprenyl)benzene-1,4-diol => 3-Demethylubiquinol. 5-Methoxy-2-methyl-3-(all-trans-polyprenyl)benzene-1,4-diol + Reduced acceptor + Oxygen <=> 3-Demethylubiquinol + Acceptor + H2O (R12067, EC 1.14.99.60). Catalysed by 3-demethoxyubiquinol 3-hydroxylase: G7079_11630; 3-demethoxyubiquinol 3-hydroxylase: coq7 (G7079_12725).
Step 9: 3-Demethylubiquinol => Ubiquinol. S-Adenosyl-L-methionine + 3-Demethylubiquinol <=> S-Adenosyl-L-homocysteine + Ubiquinol (R12657, EC 2.1.1.64). Catalysed by 2-polyprenyl-6-hydroxyphenyl methylase / 3-demethylubiquinone-9 3-methyltransferase: ubiG.

NAD biosynthesis, tryptophan => quinolinate => NAD (module M00912, partly present):
Step 1: L-Tryptophan => L-Formylkynurenine. L-Tryptophan + Oxygen <=> L-Formylkynurenine (R00678, EC 1.13.11.11). Catalysed by tryptophan 2,3-dioxygenase: G7079_12930.
Step 2: L-Formylkynurenine => L-Kynurenine. Reaction R01959. No gene is listed for this step.
Step 3: L-Kynurenine => 3-Hydroxy-L-kynurenine. L-Kynurenine + Oxygen + NADPH + H+ <=> 3-Hydroxy-L-kynurenine + NADP+ + H2O (R01960, EC 1.14.13.9). Catalysed by kynurenine 3-monooxygenase: G7079_08055.
Step 4: 3-Hydroxy-L-kynurenine => 3-Hydroxyanthranilate. 3-Hydroxy-L-kynurenine + H2O <=> 3-Hydroxyanthranilate + L-Alanine (R02668, EC 3.7.1.3). Catalysed by kynureninase: kynU (G7079_08050).
Step 5: 3-Hydroxyanthranilate => 2-Amino-3-carboxymuconate semialdehyde. 3-Hydroxyanthranilate + Oxygen <=> 2-Amino-3-carboxymuconate semialdehyde (R02665, EC 1.13.11.6). Catalysed by 3-hydroxyanthranilate 3,4-dioxygenase: G7079_08040.
Step 6: 2-Amino-3-carboxymuconate semialdehyde => Quinolinate. Quinolinate + H2O <=> 2-Amino-3-carboxymuconate semialdehyde (R04293). Non-enzymatic.
Step 7: Quinolinate => Nicotinate D-ribonucleotide. Nicotinate D-ribonucleotide + Diphosphate + CO2 <=> Quinolinate + 5-Phospho-alpha-D-ribose 1-diphosphate (R03348, EC 2.4.2.19). Catalysed by nicotinate-nucleotide pyrophosphorylase (carboxylating): nadC (G7079_05055).
Step 8: Nicotinate D-ribonucleotide => Deamino-NAD+. ATP + Nicotinate D-ribonucleotide <=> Diphosphate + Deamino-NAD+ (R03005, EC 2.7.7.18). Catalysed by nicotinate-nucleotide adenylyltransferase: nadD (G7079_05540).
Step 9: Deamino-NAD+ => NAD+. ATP + Deamino-NAD+ + L-Glutamine + H2O <=> AMP + Diphosphate + NAD+ + L-Glutamate (R00257, EC 6.3.5.1). Catalysed by NAD+ synthase (glutamine-hydrolysing): G7079_12070.

De novo pyrimidine biosynthesis, glutamine (+ PRPP) => UMP (module M00051, partly present):
Step 1: L-Glutamine => Carbamoyl phosphate. 2 ATP + L-Glutamine + HCO3- + H2O <=> 2 ADP + Orthophosphate + L-Glutamate + Carbamoyl phosphate (R00575, EC 6.3.5.5). Catalysed by carbamoyl-phosphate synthase large subunit: carB (G7079_07880); carbamoyl-phosphate synthase small subunit: carA (G7079_07885).
Step 2: Carbamoyl phosphate => N-Carbamoyl-L-aspartate. Carbamoyl phosphate + L-Aspartate <=> Orthophosphate + N-Carbamoyl-L-aspartate (R01397, EC 2.1.3.2). Catalysed by aspartate carbamoyltransferase catalytic subunit: G7079_04325.
Step 3: N-Carbamoyl-L-aspartate => (S)-Dihydroorotate. (S)-Dihydroorotate + H2O <=> N-Carbamoyl-L-aspartate (R01993, EC 3.5.2.3). Catalysed by dihydroorotase: G7079_09350.
Step 4: (S)-Dihydroorotate => Orotate. (S)-Dihydroorotate + Quinone <=> Orotate + Hydroquinone (R01868, EC 1.3.5.2). Catalysed by dihydroorotate dehydrogenase: G7079_09550.
Step 5: Orotate + 5-Phospho-alpha-D-ribose 1-diphosphate => Orotidine 5'-phosphate. Orotidine 5'-phosphate + Diphosphate <=> Orotate + 5-Phospho-alpha-D-ribose 1-diphosphate (R01870, EC 2.4.2.10). Catalysed by orotate phosphoribosyltransferase: pyrE (G7079_02150).
Step 6: Orotidine 5'-phosphate => UMP. Orotidine 5'-phosphate <=> UMP + CO2 (R00965, EC 4.1.1.23). Catalysed by orotidine-5'-phosphate decarboxylase: pyrF (G7079_12390).

Thiamine biosynthesis, prokaryotes, AIR (+ DXP/tyrosine) => TMP/TPP (module M00127, partly present):
Step 1: Sulfur-carrier protein => Adenylyl-[sulfur-carrier protein]. Reaction R07459. No gene is listed for this step.
Step 2: Adenylyl-[sulfur-carrier protein] => Thiocarboxy-[sulfur-carrier protein]. Reaction R07461. No gene is listed for this step.
Step 3: New starting compound: L-Tyrosine => Iminoglycine. Reaction R10246. No gene is listed for this step.
Step 4: 1-Deoxy-D-xylulose 5-phosphate + Iminoglycine + Thiocarboxy-[sulfur-carrier protein] => 2-[(2R,5Z)-2-Carboxy-4-methylthiazol-5(2H)-ylidene]ethyl phosphate. 1-Deoxy-D-xylulose 5-phosphate + Iminoglycine + Thiocarboxy-[sulfur-carrier protein] <=> 2-[(2R,5Z)-2-Carboxy-4-methylthiazol-5(2H)-ylidene]ethyl phosphate + Sulfur-carrier protein + 2 H2O (R10247, EC 2.8.1.10). Catalysed by thiazole synthase: G7079_03890.
Step 5: 2-[(2R,5Z)-2-Carboxy-4-methylthiazol-5(2H)-ylidene]ethyl phosphate => 2-(2-Carboxy-4-methylthiazol-5-yl)ethyl phosphate. Reaction R09977. No gene is listed for this step.
Step 6: New starting compound: Aminoimidazole ribotide => 4-Amino-2-methyl-5-(phosphooxymethyl)pyrimidine. Aminoimidazole ribotide + S-Adenosyl-L-methionine <=> 4-Amino-2-methyl-5-(phosphooxymethyl)pyrimidine + 5'-Deoxyadenosine + L-Methionine + Formate + CO (R03472, EC 4.1.99.17). Catalysed by phosphomethylpyrimidine synthase: thiC (G7079_03375).
Step 7: 4-Amino-2-methyl-5-(phosphooxymethyl)pyrimidine => 4-Amino-5-hydroxymethyl-2-methylpyrimidine diphosphate. ATP + 4-Amino-2-methyl-5-(phosphooxymethyl)pyrimidine <=> ADP + 4-Amino-5-hydroxymethyl-2-methylpyrimidine diphosphate (R04509, EC 2.7.4.7). Catalysed by hydroxymethylpyrimidine/phosphomethylpyrimidine kinase: thiD (G7079_06405).
Step 8: 4-Amino-5-hydroxymethyl-2-methylpyrimidine diphosphate + 2-(2-Carboxy-4-methylthiazol-5-yl)ethyl phosphate => Thiamin monophosphate. 4-Amino-5-hydroxymethyl-2-methylpyrimidine diphosphate + 2-(2-Carboxy-4-methylthiazol-5-yl)ethyl phosphate <=> Thiamin monophosphate + Diphosphate + CO2 (R10712, EC 2.5.1.3). Catalysed by thiamine-phosphate pyrophosphorylase: G7079_03485.
Step 9: Thiamin monophosphate => Thiamin diphosphate. ATP + Thiamin monophosphate <=> ADP + Thiamin diphosphate (R00617, EC 2.7.4.16). Catalysed by thiamine-monophosphate kinase: thiL (G7079_12335).

Pantothenate biosynthesis, valine/L-aspartate => pantothenate (module M00119, partly present):
Step 1: L-Valine <=> 3-Methyl-2-oxobutanoic acid. L-Valine + 2-Oxoglutarate <=> 3-Methyl-2-oxobutanoic acid + L-Glutamate (R01214, EC 2.6.1.42). Catalysed by branched-chain amino acid aminotransferase: G7079_03350, G7079_03930.
Step 2: 3-Methyl-2-oxobutanoic acid => 2-Dehydropantoate. 5,10-Methylenetetrahydrofolate + 3-Methyl-2-oxobutanoic acid + H2O <=> Tetrahydrofolate + 2-Dehydropantoate (R01226, EC 2.1.2.11). Catalysed by 3-methyl-2-oxobutanoate hydroxymethyltransferase: panB (G7079_06460).
Step 3: 2-Dehydropantoate => (R)-Pantoate. Reaction R02472. No gene is listed for this step.
Step 4: New starting compound: L-Aspartate => beta-Alanine. L-Aspartate <=> beta-Alanine + CO2 (R00489, EC 4.1.1.11). Catalysed by aspartate 1-decarboxylase: G7079_06470.
Step 5: (R)-Pantoate + beta-Alanine => Pantothenate. ATP + (R)-Pantoate + beta-Alanine <=> AMP + Diphosphate + Pantothenate (R02473, EC 6.3.2.1). Catalysed by pantoate--beta-alanine ligase: G7079_06465.

Pyridoxal phosphate biosynthesis, erythrose-4P => pyridoxal-P (module M00124, partly present):
Step 1: D-Erythrose 4-phosphate <=> 4-Phospho-D-erythronate. Reaction R01825. No gene is listed for this step.
Step 2: 4-Phospho-D-erythronate <=> 2-Oxo-3-hydroxy-4-phosphobutanoate. Reaction R04210. No gene is listed for this step.
Step 3: 2-Oxo-3-hydroxy-4-phosphobutanoate <=> O-Phospho-4-hydroxy-L-threonine. O-Phospho-4-hydroxy-L-threonine + 2-Oxoglutarate <=> 2-Oxo-3-hydroxy-4-phosphobutanoate + L-Glutamate (R05085, EC 2.6.1.52). Catalysed by phosphoserine aminotransferase: serC (G7079_07265).
Step 4: O-Phospho-4-hydroxy-L-threonine => 2-Amino-3-oxo-4-phosphonooxybutyrate. O-Phospho-4-hydroxy-L-threonine + NAD+ <=> 2-Amino-3-oxo-4-phosphonooxybutyrate + NADH + H+ (R05681, EC 1.1.1.262). Catalysed by 4-hydroxythreonine-4-phosphate dehydrogenase: pdxA (G7079_11665).
Step 5: 2-Amino-3-oxo-4-phosphonooxybutyrate => 3-Amino-2-oxopropyl phosphate. 2-Amino-3-oxo-4-phosphonooxybutyrate <=> 3-Amino-2-oxopropyl phosphate + CO2 (R07406, EC 1.1.1.262). Catalysed by 4-hydroxythreonine-4-phosphate dehydrogenase: pdxA.
Step 6: 3-Amino-2-oxopropyl phosphate => Pyridoxine phosphate. Reaction R05838. No gene is listed for this step.
Step 7: Pyridoxine phosphate => Pyridoxal phosphate. Pyridoxine phosphate + Oxygen <=> Hydrogen peroxide + Pyridoxal phosphate (R00278, EC 1.4.3.5). Catalysed by pyridoxamine 5'-phosphate oxidase: pdxH (G7079_04275).

C1-unit interconversion, prokaryotes (module M00140, partly present):
Step 1: Tetrahydrofolate => 5,10-Methylenetetrahydrofolate. 5,10-Methylenetetrahydrofolate + Glycine + H2O <=> Tetrahydrofolate + L-Serine (R00945, EC 2.1.2.1). Catalysed by glycine hydroxymethyltransferase: G7079_12370.
Step 2: 5,10-Methylenetetrahydrofolate <=> 5,10-Methenyltetrahydrofolate. 5,10-Methylenetetrahydrofolate + NADP+ <=> 5,10-Methenyltetrahydrofolate + NADPH (R01220, EC 1.5.1.5). Catalysed by methylenetetrahydrofolate dehydrogenase (NADP+) / methenyltetrahydrofolate cyclohydrolase: folD (G7079_07595).
Step 3: 5,10-Methenyltetrahydrofolate <=> 10-Formyltetrahydrofolate. 5,10-Methenyltetrahydrofolate + H2O <=> 10-Formyltetrahydrofolate + H+ (R01655, EC 3.5.4.9). Catalysed by methylenetetrahydrofolate dehydrogenase (NADP+) / methenyltetrahydrofolate cyclohydrolase: folD.
Step 4: 10-Formyltetrahydrofolate => Tetrahydrofolate. Reaction R00943. No gene is listed for this step.

Coenzyme A biosynthesis, pantothenate => CoA (module M00120, partly present):
Step 1: Pantothenate => D-4'-Phosphopantothenate. ATP + Pantothenate <=> ADP + D-4'-Phosphopantothenate (R03018, EC 2.7.1.33). Catalysed by type III pantothenate kinase: G7079_13030.
Step 2: D-4'-Phosphopantothenate => (R)-4'-Phosphopantothenoyl-L-cysteine. Reaction R04230 or R04231. No gene is listed for this step.
Step 3: (R)-4'-Phosphopantothenoyl-L-cysteine => Pantetheine 4'-phosphate. Reaction R03269. No gene is listed for this step.
Step 4: Pantetheine 4'-phosphate => Dephospho-CoA. ATP + Pantetheine 4'-phosphate <=> Diphosphate + Dephospho-CoA (R03035, EC 2.7.7.3). Catalysed by pantetheine-phosphate adenylyltransferase: coaD (G7079_04815).
Step 5: Dephospho-CoA => CoA. ATP + Dephospho-CoA <=> ADP + CoA (R00130, EC 2.7.1.24). Catalysed by dephospho-CoA kinase: G7079_12205.

Further reactions:
* 1,4-Dihydroxy-2-naphthoyl-CoA => 1,4-Dihydroxy-2-naphthoate. 1,4-Dihydroxy-2-naphthoyl-CoA + H2O <=> 1,4-Dihydroxy-2-naphthoate + CoA (R07262, EC 3.1.2.28). Catalysed by 1,4-dihydroxy-2-naphthoyl-CoA hydrolase: G7079_00865.
* Demethylmenaquinol => Menaquinol. Demethylmenaquinol + S-Adenosyl-L-methionine <=> Menaquinol + S-Adenosyl-L-homocysteine (R09736, EC 2.1.1.163). Catalysed by demethylmenaquinone methyltransferase / 2-methoxy-6-polyprenyl-1,4-benzoquinol methylase: ubiE.
* Cob(II)yrinate a,c diamide => Adenosyl cobyrinate a,c diamide. 2 ATP + 2 Cob(II)yrinate a,c diamide + [Reduced NADPH---hemoprotein reductase] <=> 2 Triphosphate + 2 Adenosyl cobyrinate a,c diamide + [Oxidized NADPH---hemoprotein reductase] (R12184, EC 2.5.1.17). Catalysed by cob(I)alamin adenosyltransferase: G7079_11645.
* Coproporphyrin III => Fe-coproporphyrin III. Fe-coproporphyrin III + 2 H+ <=> Coproporphyrin III + Fe2+ (R11329, EC 4.99.1.9). Catalysed by protoporphyrin/coproporphyrin ferrochelatase: hemH.
* D-Glucose 1-phosphate => UDP-glucose. UTP + D-Glucose 1-phosphate <=> Diphosphate + UDP-glucose (R00289, EC 2.7.7.9). Catalysed by UTP--glucose-1-phosphate uridylyltransferase: galU (G7079_07510).
* UDP-glucose => UDP-glucuronate. UDP-glucose + H2O + 2 NAD+ <=> UDP-glucuronate + 2 NADH + 2 H+ (R00286, EC 1.1.1.22). Catalysed by UDPglucose 6-dehydrogenase: G7079_08120.
* Thiamin monophosphate => Thiamine. Thiamin monophosphate + H2O <=> Thiamine + Orthophosphate (R02135, EC 3.1.3.1). Catalysed by alkaline phosphatase: G7079_10665.
* 8-Amino-7-(carboxyamino)nonanoate => Dethiobiotin. 8-Amino-7-(carboxyamino)nonanoate + ATP <=> Dethiobiotin + ADP + Orthophosphate (R12934, EC 6.3.3.3). Catalysed by dethiobiotin synthetase: bioD.
* 4-Amino-4-deoxychorismate => 4-Aminobenzoate. 4-Amino-4-deoxychorismate <=> 4-Aminobenzoate + Pyruvate (R05553, EC 4.1.3.38). Catalysed by 4-amino-4-deoxychorismate lyase: pabC (G7079_09730).
* Phylloquinone => Phylloquinol. Phylloquinone + NADH + H+ <=> Phylloquinol + NAD+ (R03816, EC 1.6.5.2). Catalysed by NAD(P)H dehydrogenase (quinone): wrbA (G7079_11480).
* Heme => Heme O. Heme + H2O + trans,trans-Farnesyl diphosphate <=> Heme O + Diphosphate (R07411, EC 2.5.1.141). Catalysed by heme o synthase: G7079_02365.
* Heme O => Heme A. Heme O + H2O + 2 Acceptor <=> Heme A + 2 Reduced acceptor (R07412, EC 1.17.99.9). Catalysed by heme a synthase: G7079_02360.
* GTP => 7,8-Dihydroneopterin 3'-triphosphate. GTP + H2O <=> 7,8-Dihydroneopterin 3'-triphosphate + Formate (R00424, EC 3.5.4.16). Catalysed by GTP cyclohydrolase IA: folE; GTP cyclohydrolase IB: G7079_09360.
* 7,8-Dihydroneopterin 3'-triphosphate => 6-Pyruvoyltetrahydropterin. 7,8-Dihydroneopterin 3'-triphosphate <=> 6-Pyruvoyltetrahydropterin + Triphosphate (R04286, EC 4.2.3.12). Catalysed by 6-pyruvoyltetrahydropterin/6-carboxytetrahydropterin synthase: queD (G7079_03040).
* 4-Methyl-5-(2-phosphooxyethyl)thiazole + 4-Amino-5-hydroxymethyl-2-methylpyrimidine diphosphate => Thiamin monophosphate. 4-Amino-5-hydroxymethyl-2-methylpyrimidine diphosphate + 4-Methyl-5-(2-phosphooxyethyl)thiazole <=> Diphosphate + Thiamin monophosphate (R03223, EC 2.5.1.3). Catalysed by thiamine-phosphate pyrophosphorylase: G7079_03485.
* Menaquinone => Menaquinol. Menaquinone + H+ + NADH <=> Menaquinol + NAD+ (R02964, EC 1.6.5.2). Catalysed by NAD(P)H dehydrogenase (quinone): wrbA.
* NAD+ => NADP+. ATP + NAD+ <=> ADP + NADP+ (R00104, EC 2.7.1.23). Catalysed by NAD+ kinase: G7079_08075.
* Dihydrofolate <=> Folate. Dihydrofolate + NAD+ <=> Folate + NADH + H+ (R02235, EC 1.5.1.3). Catalysed by dihydrofolate reductase: G7079_11695.
* Folate => Tetrahydrofolate. Tetrahydrofolate + 2 NAD+ <=> Folate + 2 NADH + 2 H+ (R00937, EC 1.5.1.3). Catalysed by dihydrofolate reductase: G7079_11695.
* Tetrahydrofolate <=> THF-L-glutamate. ATP + Tetrahydrofolate + L-Glutamate <=> ADP + Orthophosphate + THF-L-glutamate (R00942, EC 6.3.2.17). Catalysed by dihydrofolate synthase / folylpolyglutamate synthase: folC.
* Folate => Tetrahydrofolate. Tetrahydrofolate + 2 NADP+ <=> Folate + 2 NADPH + 2 H+ (R00940, EC 1.5.1.3). Catalysed by dihydrofolate reductase: G7079_11695.
* Dihydrofolate <=> Folate. Dihydrofolate + NADP+ <=> Folate + NADPH + H+ (R02236, EC 1.5.1.3). Catalysed by dihydrofolate reductase: G7079_11695.
* UDP-glucuronate <=> UDP-D-galacturonate (R01385, EC 5.1.3.6). Catalysed by UDP-glucuronate 4-epimerase: G7079_07120.
* 4-Amino-5-hydroxymethyl-2-methylpyrimidine => 4-Amino-2-methyl-5-(phosphooxymethyl)pyrimidine. ATP + 4-Amino-5-hydroxymethyl-2-methylpyrimidine <=> ADP + 4-Amino-2-methyl-5-(phosphooxymethyl)pyrimidine (R03471, EC 2.7.1.49). Catalysed by hydroxymethylpyrimidine/phosphomethylpyrimidine kinase: thiD.
* Enzyme N6-(dihydrolipoyl)lysine <=> Enzyme N6-(lipoyl)lysine. Enzyme N6-(dihydrolipoyl)lysine + NAD+ <=> Enzyme N6-(lipoyl)lysine + NADH + H+ (R07618, EC 1.8.1.4). Catalysed by dihydrolipoyl dehydrogenase: lpdA (G7079_02755), lpdA (G7079_08210), G7079_11100.
* L-Methionine => S-Adenosyl-L-methionine. Orthophosphate + Diphosphate + S-Adenosyl-L-methionine <=> ATP + L-Methionine + H2O (R00177, EC 2.5.1.6). Catalysed by S-adenosylmethionine synthetase: G7079_03955.
* Cob(I)alamin => Cobamide coenzyme. ATP + Cob(I)alamin <=> Triphosphate + Cobamide coenzyme (R01492, EC 2.5.1.17). Catalysed by cob(I)alamin adenosyltransferase: G7079_11645.
* Biopterin => Tetrahydrobiopterin. Tetrahydrobiopterin + 2 NADP+ <=> Biopterin + 2 NADPH + 2 H+ (R01812, EC 1.5.1.33). Catalysed by pteridine reductase: G7079_02420.
* 3-(4-Hydroxyphenyl)pyruvate => Homogentisate. 3-(4-Hydroxyphenyl)pyruvate + Oxygen <=> Homogentisate + CO2 (R02521, EC 1.13.11.27). Catalysed by 4-hydroxyphenylpyruvate dioxygenase: hppD (G7079_12865).
* Biopterin => 7,8-Dihydrobiopterin. 7,8-Dihydrobiopterin + NADP+ <=> Biopterin + NADPH + H+ (R12644, EC 1.5.1.33). Catalysed by pteridine reductase: G7079_02420.
* 7,8-Dihydrobiopterin => Tetrahydrobiopterin. Tetrahydrobiopterin + NADP+ <=> 7,8-Dihydrobiopterin + NADPH + H+ (R11765, EC 1.5.1.3, 1.5.1.33). Catalysed by dihydrofolate reductase: G7079_11695; pteridine reductase: G7079_02420.
* THF-polyglutamate <=> THF-polyglutamate. ATP + THF-polyglutamate(n) + L-Glutamate <=> ADP + Orthophosphate + THF-polyglutamate(n+1) (R04241, EC 6.3.2.17). Catalysed by dihydrofolate synthase / folylpolyglutamate synthase: folC.

Modules complete in this genome:
* Riboflavin biosynthesis, plants and bacteria, GTP => riboflavin/FMN/FAD (M00125)
* Tetrahydrofolate biosynthesis, GTP => THF (M00126)
* Adenine ribonucleotide biosynthesis, IMP => ADP,ATP (M00049)
* Pyrimidine ribonucleotide biosynthesis, UMP => UDP/UTP,CDP/CTP (M00052)
* Glutathione biosynthesis, glutamate => glutathione (M00118)
* Heme biosynthesis, plants and bacteria, glutamate => heme (M00121)
* Biotin biosynthesis, pimeloyl-ACP/CoA => biotin (M00123)
* Pimeloyl-ACP biosynthesis, BioC-BioH pathway, malonyl-ACP => pimeloyl-ACP (M00572)
* Siroheme biosynthesis, glutamyl-tRNA => siroheme (M00846)
* Lipoic acid biosynthesis, plants and bacteria, octanoyl-ACP => dihydrolipoyl-E2/H (M00881)
* Molybdenum cofactor biosynthesis, GTP => molybdenum cofactor (M00880)
